# De Novo Triacylglycerol Biosynthesis TG(22:0/22:5(7Z,10Z,13Z,16Z,19Z)/22:6(4Z,7Z,10Z,13Z,16Z,19Z)) (SMP0077022, PW078038)

Organism: Bos taurus
Category: Metabolite Pathway / Metabolic
Propagated by homology from SMP0020049

## Reactions
1. NADH + Dihydroxyacetone phosphate + Hydrogen Ion => NAD + Glycerol 3-phosphate; catalyst: Glycerol-3-phosphate dehydrogenase [NAD(+)], cytoplasmic (GPD1)
2. Docosanoyl-CoA + Glycerol 3-phosphate => Coenzyme A + LPA(22:0/0:0); catalyst: Dihydroxyacetone phosphate acyltransferase (GNPAT)
3. Transport: LPA(22:0/0:0) [Mitochondrial Outer Membrane] => LPA(22:0/0:0) [Endoplasmic Reticulum Membrane]
4. Clupanodonoyl-CoA + LPA(22:0/0:0) => Coenzyme A + PA(22:0/22:5(7Z,10Z,13Z,16Z,19Z)); catalyst: 1-acyl-sn-glycerol-3-phosphate acyltransferase alpha (AGPAT1)
5. Water + PA(22:0/22:5(7Z,10Z,13Z,16Z,19Z)) => DG(22:0/22:5(7Z,10Z,13Z,16Z,19Z)/0:0) + Phosphate; catalyst: Lipin 1 (LPIN1)
6. Docosahexaenoyl-CoA + DG(22:0/22:5(7Z,10Z,13Z,16Z,19Z)/0:0) => Coenzyme A + TG(22:0/22:5(7Z,10Z,13Z,16Z,19Z)/22:6(4Z,7Z,10Z,13Z,16Z,19Z)); catalyst: Diacylglycerol O-acyltransferase 1 (DGAT1)

## Linked pathways
Glycolysis via Dihydroxyacetone phosphate

## Proteins
Glycerol-3-phosphate dehydrogenase [NAD(+)], cytoplasmic (GPD1, Q5EA88); Dihydroxyacetone phosphate acyltransferase (GNPAT, A4IF87); Lipin 1 (LPIN1, E1BPE8); Diacylglycerol O-acyltransferase 1 (DGAT1, Q8MK44); 1-acyl-sn-glycerol-3-phosphate acyltransferase alpha (AGPAT1, Q95JH2)

## Metabolites
Clupanodonoyl-CoA; Coenzyme A; DG(22:0/22:5(7Z,10Z,13Z,16Z,19Z)/0:0); Dihydroxyacetone phosphate; Docosahexaenoyl-CoA; Docosanoyl-CoA; Glycerol 3-phosphate; Hydrogen Ion; LPA(22:0/0:0); NAD; NADH; PA(22:0/22:5(7Z,10Z,13Z,16Z,19Z)); Phosphate; TG(22:0/22:5(7Z,10Z,13Z,16Z,19Z)/22:6(4Z,7Z,10Z,13Z,16Z,19Z)); Water

## Description
A triglyceride (TG, triacylglycerol, TAG, or triacylglyceride) is an ester derived from glycerol and three fatty acids. Triglycerides are the main constituents of body fat in humans and other animals, as well as vegetable fat. They are also present in the blood to enable the bidirectional transference of adipose fat and blood glucose from the liver, and are a major component of human skin oils (Wikipedia). De novo biosynthesis of triglycerides is also known as the phosphatidic acid pathway, and it is mainly associated with the liver and adipose tissue. All membrane-localized enzymes are coloured dark green in the image. First, dihydroxyacetone phosphate (or glycerone phosphate) from glycolysis is used by the cytosolic enzyme glycerol-3-phosphate dehydrogenase [NAD(+)] to synthesize sn-glycerol 3-phosphate. Second, the mitochondrial outer membrane enzyme glycerol-3-phosphate acyltransferase esterifies an acyl-group to the sn-1 position of sn-glycerol 3-phosphate to form 1-acyl-sn-glycerol 3-phosphate (lysophosphatidic acid or LPA). The next three steps are localized to the endoplasmic reticulum membrane. The enzyme 1-acyl-sn-glycerol-3-phosphate acyltransferase converts LPA into phosphatidic acid (1,2-diacyl-sn-glycerol 3-phosphate) by esterifying an acyl-group to the sn-2 position of the glycerol backbone. Next, magnesium-dependent phosphatidate phosphatase catalyzes the conversion of phosphatidic acid into diacylglycerol. Last, the enzyme diacylglycerol O-acyltransferase synthesizes triacylglycerol from diacylglycerol and a fatty acyl-CoA.

## References
PMID 8944226, PMID 16305752, PMID 11860120, PMID 19393038, PMID 11827942, PMID 12077321